Sphingolipid metabolism in Vibrio cholerae serotype O1 (strain ATCC 39541 / Ogawa 395 / O395)
Subsystem of Path2Models BMID000000142214, a genome-scale metabolic model of Vibrio cholerae serotype O1 (strain ATCC 39541 / Ogawa 395 / O395). It holds 4 reactions and 3 genes.
The model assigns no subsystems; reactions are grouped by the KEGG pathway of their KEGG reaction, so a group may be only a fragment of its pathway. Arrows are two-way because the pipeline did not curate directions.

1. Digalactosylceramide galactohydrolase, EC 3.2.1.22
   H2O + lactosyl-N-acylsphingosine ⇌ D-galactosyl-N-acylsphingosine + D-galactopyranose  (intracellular)
   Genes: VC395_1808
   KEGG R04019, R06094

2. Acylneuraminyl hydrolase, EC 3.2.1.18
   H2O + GM4 ⇌ H(+) + N-acetylneuraminate + D-galactosyl-N-acylsphingosine  (intracellular)
   Genes: VC395_1898
   KEGG R04018, R06147

3. R06099, EC 3.2.1.23
   H2O + lactosyl-N-acylsphingosine ⇌ beta-D-glucosyl-(1<->1)-ceramide + D-galactopyranose  (intracellular)
   Genes: VC395_2453
   KEGG R03355, R06099

4. UDP-galactose:beta-D-glucosyl-(1<->1)-ceramide beta-1,4-galactosyltransferase, EC 2.4.1.274, 2.4.1.275
   H(+) + UDP + lactosyl-N-acylsphingosine ⇌ beta-D-glucosyl-(1<->1)-ceramide + UDP-alpha-D-galactose  (intracellular)
   Genes: VC395_2453
   KEGG R03354, R06276